2702.441 (emmamglass/bacterialvaginosis_interactions): Riboflavin metabolism
Organism: Gardnerella vaginalis
5 reactions and 4 genes.
The model file names no subsystems; reactions are grouped by the subsystem or pathway that their identifiers have in BiGG, VMH, KEGG or MetaCyc, so a group may be only a fragment of its pathway.
The model names genes by KEGG entries, such as clt:CM240_0372. These are probably homologs, not this organism's own genes.

reaction | equation | compartment | EC | gene rule | PMID
rxn31834_c: 5-amino-6-(5-phosphoribitylamino)uracil phosphatase | 5-Amino-6--5-phosphoribitylaminouracil + H2O -> 4--1-D-Ribitylamino-5-aminouracil + Phosphate | cytosol | 3.1.3.-, 3.1.3.104 | clt:CM240_0372 | -
rxn00121_c: FAD nucleotidohydrolase | FAD + H2O -> FMN + AMP + 2 H+ | cytosol | 3.6.1.18, 3.6.1.9 | - | -
rxn32424_c: ATP:riboflavin 5'-phosphotransferase | Riboflavin + ATP <-> FMN + ADP | cytosol | 2.7.1.26 | sbr:SY1_23010 or pra:PALO_10240 or gvh:HMPREF9231_1208 | -
rxn33129_c: ATP:FMN adenylyltransferase | ATP + FMN -> FAD + PPi | cytosol | 2.7.7.2 | sbr:SY1_23010 or gvh:HMPREF9231_1208 | -
rxn38689_c: Fmn Hydrolase | H2O + FMN -> Phosphate + H+ + Riboflavin | cytosol | 3.1.3.-, 3.1.3.102, 3.1.3.2 | pra:PALO_10240 | -